SRR9220579.asm1 (Gibbons-Lab/2021_microbiome_course_data): Fructose and mannose metabolism
Organism: an organism or community that the file does not name
9 reactions and 15 genes.
The model file names no subsystems; reactions are grouped by the subsystem or pathway that their identifiers have in BiGG, VMH, KEGG or MetaCyc, so a group may be only a fragment of its pathway.

1. A6PAG
   ATP + D-Galactose => ADP + D-Galactose 6-phosphate + H+  (cytosol)
   Genes: k141_1128_26

2. A6PAG2
   ATP + Beta D-Galactose => ADP + D-Galactose 6-phosphate + H+  (cytosol)
   Genes: k141_1128_26

3. CD6P
   CTP + D-Fructose 6-phosphate => CDP + D-Fructose 1,6-bisphosphate + H+  (cytosol)
   Genes: k141_100_18

4. D Fructose 1 phosphate D glyceraldehyde 3 phosphate lyase (FBA2), EC 4.1.2.13
   D-Fructose 1-phosphate <=> Dihydroxyacetone phosphate + D-Glyceraldehyde  (cytosol)
   Genes: k141_1054_13 or k141_1292_7 or k141_1515_1 or k141_1533_3 or k141_928_3
   Rhea 30851, 30852; KEGG R02568; MetaNetX MNXR99460

5. ID6P
   D-Fructose 6-phosphate + ITP => D-Fructose 1,6-bisphosphate + H+ + IDP  (cytosol)
   Genes: k141_100_18

6. Mannose 1 phosphate guanylyltransferase (MAN1PT), EC 2.7.7.13
   GTP + H+ + D-Mannose 1-phosphate => GDP-D-mannose + Diphosphate  (cytosol)
   Genes: k141_125_43 or k141_125_53 or k141_304_35
   Rhea 15229, 15230; KEGG R00885; MetaNetX MNXR101375

7. L-rhamnose transport via proton symport (RMNt)
   H+ [extracellular space] + L-Rhamnose [extracellular space] => H+ [cytosol] + L-Rhamnose [cytosol]
   Genes: k141_697_54
   Rhea 29947, 29948; MetaNetX MNXR104041

8. D sorbitol dehydrogenase  D fructose producing (SBTD_D2), EC 1.1.1.14, 1.1.1.15
   Nicotinamide adenine dinucleotide + D-Sorbitol => D-Fructose + H+ + Nicotinamide adenine dinucleotide - reduced  (cytosol)
   Genes: k141_1153_11 or k141_1292_47 or k141_697_53 or k141_697_55
   Rhea 33031, 33032; KEGG R00875; MetaNetX MNXR104283

9. UTP:D-fructose-6-phosphate 1-phosphotransferase EC:2.7.1.11 (r0191)
   D-Fructose 6-phosphate + UTP => D-Fructose 1,6-bisphosphate + H+ + UDP  (cytosol)
   Genes: k141_100_18
   MetaNetX MNXR105312